Clostridium_sp_M62 (aitorres2/Analysis-of-Metabolic-Interactions-in-a-Synthetic-Consortium-Including-Butyrogenic-Gut-Microbes): trehalose degradation I (low osmolarity)
Organism: an organism or community that the file does not name
5 reactions and 3 genes.

- H2O + Trehalose 6-phosphate => D-Glucose + D-glucose-6-phosphate in the cytosol. alpha,alpha-Trehalose-6-phosphate phosphoglucohydrolase (EC 3.2.1.93), encoded by contig_16_166352_164688 or contig_36_58443_56782.
- D-Glucose + ATP => H+ + ADP + D-glucose-6-phosphate in the cytosol. ATP:D-glucose 6-phosphotransferase (EC 2.7.1.1, 2.7.1.2), encoded by contig_16_198490_197558.
- H2O + Trehalose 6-phosphate => beta-D-Glucose + beta-D-Glucose 6-phosphate in the cytosol. R06113 (EC 3.2.1.93), encoded by contig_16_166352_164688 or contig_36_58443_56782.
- beta-D-Glucose + ATP => H+ + ADP + beta-D-Glucose 6-phosphate in the cytosol. ATP:beta-D-glucose 6-phosphotransferase (EC 2.7.1.1, 2.7.1.2), encoded by contig_16_198490_197558.
- ATP + ALPHA-D-GLUCOSE => H+ + ADP + 6-O-phosphonato-alpha-D-glucopyranose in the cytosol. ATP:alpha-D-glucose 6-phosphotransferase (EC 2.7.1.1, 2.7.1.2), encoded by contig_16_198490_197558.

Genes: contig_16_198490_197558, contig_16_166352_164688, contig_36_58443_56782